One subsystem of AGORA2 Acinetobacter baumannii NIPH 1734, a genome-scale metabolic model of Acinetobacter baumannii NIPH 1734, version 2.01: 14 reactions and 8 genes.

reaction | equation | compartment | EC | gene rule | PMID
1-deoxy-D-xylulose 5-phosphate synthase | Glyceraldehyde 3-phosphate + H+ + Pyruvate -> CO2 + 1-deoxy-D-xylulose 5-phosphate | cytosol | 4.1.3.37 | 1217644.3.417.peg | -
1-deoxy-D-xylulose reductoisomerase, reversible | 1-deoxy-D-xylulose 5-phosphate + H+ + NADPH <-> 2-C-methyl-D-erythritol 4-phosphate + NADP+ | cytosol | 1.1.1.267 | F976_RS12555 | -
2-C-methyl-D-erythritol 4-phosphate cytidylyltransferase | 2-C-methyl-D-erythritol 4-phosphate + CTP + H+ -> 4-(cytidine 5-diphospho)-2-C-methyl-D-erythritol + Diphosphate | cytosol | 2.7.7.60 | F976_RS12990 | -
4-(cytidine 5-diphospho)-2-C-methyl-D-erythritol kinase | 4-(cytidine 5-diphospho)-2-C-methyl-D-erythritol + ATP -> 2-phospho-4-(cytidine 5-diphospho)-2-C-methyl-D-erythritol + ADP + H+ | cytosol | 2.7.1.148 | F976_RS18795 | -
2-C-methyl-D-erythritol 2,4-cyclodiphosphate synthase | 2-phospho-4-(cytidine 5-diphospho)-2-C-methyl-D-erythritol -> 2-C-methyl-D-erythritol 2,4-cyclodiphosphate + CMP | cytosol | 4.6.1.12 | F976_RS12500 | -
2C-methyl-D-erythritol 2,4 cyclodiphosphate dehydratase | 2-C-methyl-D-erythritol 2,4-cyclodiphosphate + NADH -> 1-hydroxy-2-methyl-2-(E)-butenyl 4-diphosphate + H2O + NAD+ | cytosol | 1.17.7.1 | F976_RS20045 | -
1-hydroxy-2-methyl-2-(E)-butenyl 4-diphosphate reductase (dmpp) | 1-hydroxy-2-methyl-2-(E)-butenyl 4-diphosphate + H+ + NADH -> Dimethylallyl diphosphate + H2O + NAD+ | cytosol | 1.17.1.2 | F976_RS06040 | -
4-hydroxy-3-methylbut-2-enyl diphosphate reductase (NADP), reversible | 1-hydroxy-2-methyl-2-(E)-butenyl 4-diphosphate + H+ + NADPH <-> Dimethylallyl diphosphate + H2O + NADP+ | cytosol | 1.17.1.2 | F976_RS06040 | -
1-hydroxy-2-methyl-2-(E)-butenyl 4-diphosphate reductase (ipdp) | 1-hydroxy-2-methyl-2-(E)-butenyl 4-diphosphate + H+ + NADH -> H2O + Isopentenyl diphosphate + NAD+ | cytosol | 1.17.1.2 | F976_RS06040 | -
all-trans-Heptaprenyltransferase | all-trans-Heptaprenyl diphosphate + Isopentenyl diphosphate -> all-trans-Octaprenyl diphosphate + Diphosphate | cytosol | 2.5.1.90 | - | -
trans-hexaprenyltranstransferase | all-trans-Hexaprenyl diphosphate + Isopentenyl diphosphate -> all-trans-Heptaprenyl diphosphate + Diphosphate | cytosol | 2.5.1.30 | - | -
Hexaprenyl-pyrophosphate-synthase | Farnesyl diphosphate + 3 Isopentenyl diphosphate -> all-trans-Hexaprenyl diphosphate + 3 Diphosphate | cytosol | 2.5.1.83 | - | -
isopentenyl-diphosphateNAD(P)+ oxidoreductase | 1-hydroxy-2-methyl-2-(E)-butenyl 4-diphosphate + H+ + NADPH -> H2O + Isopentenyl diphosphate + NADP+ | cytosol | 1.17.1.2 | F976_RS06040 | -
solanesyl-diphosphate:4-hydroxybenzoate nonaprenyltransferase | 4-hydroxybenzoate + all-trans-Nonaprenyl diphosphate; solanesyl diphosphate <-> Nonaprenyl-4-hydroxybenzoate + Diphosphate | cytosol | - | F976_RS10270 | -

Genes: F976_RS18795, F976_RS06040, F976_RS12555, 1217644.3.417.peg, F976_RS20045, F976_RS12500, F976_RS12990, F976_RS10270

Subsystem: Terpenoid backbone biosynthesis